KBase model GCF_000961095.1: Cofactor and Prosthetic Group Biosynthesis
Organism: Paenibacillus beijingensis
5 reactions and 9 genes.
The model file names no subsystems; reactions are grouped by the subsystem or pathway that their identifiers have in BiGG, VMH, KEGG or MetaCyc, so a group may be only a fragment of its pathway.

- S-Adenosyl-L-methionine + S + Dethiobiotin -> L-Methionine + H+ + BIOT + 5'-Deoxyadenosine in the cytosol. Biotin synthase (EC 2.8.1.6), encoded by VN24_RS09145.
- NADH + H+ + 2-C-methyl-D-erythritol2-4-cyclodiphosphate -> H2O + NAD + 1-Hydroxy-2-methyl-2-butenyl 4-diphosphate in the cytosol. 2C-methyl-D-erythritol 2,4 cyclodiphosphate dehydratase, encoded by VN24_RS17615.
- ATP + L-Tyrosine + L-Cysteine + 1-deoxy-D-xylulose5-phosphate -> H2O + CO2 + PPi + AMP + L-Alanine + 2 H+ + 4-Methyl-5--2-phosphoethyl-thiazole + 4-Hydroxy-benzylalcohol in the cytosol. thiazole phosphate synthesis, encoded by VN24_RS10140 and VN24_RS17135 and VN24_RS19450 and VN24_RS01920 and VN24_RS07800 and VN24_RS18015.
- S-Adenosyl-L-methionine + 2 H+ + Cobalt-precorrin 2 <-> S-Adenosyl-homocysteine + Cobalt-precorrin 3 in the cytosol. Cobalt-precorrin-2 C(20)-methyltransferase (EC 2.1.1.151), encoded by VN24_RS23150.
- S-Adenosyl-L-methionine + 2-Demethylmenaquinone 8 -> S-Adenosyl-homocysteine + H+ + Menaquinone 8 in the cytosol. S-adenosylmethione:2-demethylmenaquinone methyltransferase, no gene assigned.